SRR9220096.asm1 (Gibbons-Lab/2021_microbiome_course_data): Secondary transporters
Organism: an organism or community that the file does not name
6 reactions and 4 genes.
The model file names no subsystems; reactions are grouped by the subsystem or pathway that their identifiers have in BiGG, VMH, KEGG or MetaCyc, so a group may be only a fragment of its pathway.

- 4-aminobenzoate-glutamate [extracellular space] + H+ [extracellular space] → 4-aminobenzoate-glutamate [cytosol] + H+ [cytosol]. ABG4t2, encoded by k141_74_44.
- 2-Dehydro-3-deoxy-D-gluconate [extracellular space] + H+ [extracellular space] → 2-Dehydro-3-deoxy-D-gluconate [cytosol] + H+ [cytosol]. 2-dehydro-3-deoxy-D-gluconate transport via proton symport, reversible, encoded by k141_0_24.
- Beta D-Galactose [extracellular space] + H+ [extracellular space] → Beta D-Galactose [cytosol] + H+ [cytosol]. GALt2_3, no gene assigned.
- H+ [extracellular space] + Sodium [extracellular space] → H+ [cytosol] + Sodium [cytosol]. NAt6, encoded by k141_48_26.
- H+ [extracellular space] + D-Sorbitol [extracellular space] → H+ [cytosol] + D-Sorbitol [cytosol]. D sorbitol transport in via proton symport, no gene assigned.
- Uracil [extracellular space] + Xanthine [extracellular space] → Uracil [cytosol] + Xanthine [cytosol]. XANt3, encoded by k141_27_14.